One subsystem of AGORA 1.03 Enterobacter aerogenes KCTC 2190, a genome-scale metabolic model of Enterobacter aerogenes KCTC 2190: 29 reactions and 23 genes.

1. 4-amino-4-deoxychorismate synthase, EC 2.6.1.85
   chorismate + L-glutamine => 4-amino-4-deoxychorismate + L-glutamate(1-)  (cytosol)
   Genes: 1028307.3.peg.1017 or 1028307.3.peg.4472

2. 4-aminobenzoate synthase, EC 4.1.3.38
   4-amino-4-deoxychorismate => 4-Aminobenzoate + H+ + pyruvate  (cytosol)
   Genes: 1028307.3.peg.1017 or 1028307.3.peg.4472

3. dihydropteroate synthase
   2-Amino-4-hydroxy-6-hydroxymethyl-7,8-dihydropteridine + 4-Aminobenzoate => Dihydropteroate + H2O  (cytosol)
   Genes: g.55.peg.4799

4. dihydrofolate synthase, EC 6.3.2.12, 6.3.2.17
   ATP + Dihydropteroate + L-glutamate(1-) => ADP + 7,8-Dihydrofolate + H+ + phosphate  (cytosol)
   Genes: 1028307.3.peg.4871

5. dihydrofolate reductase
   7,8-Dihydrofolate + NADP+ <=> Folate + NADPH  (cytosol)
   Genes: g.55.peg.2666 or g.55.peg.1313

6. Dihydrofolate Reductase, EC 1.5.1.3
   7,8-Dihydrofolate + H+ + NADPH <=> NADP+ + 5,6,7,8-Tetrahydrofolate  (cytosol)
   Genes: 1028307.3.peg.2195 or 1028307.3.peg.3614

7. Folylpolyglutamate Synthetase
   ATP + 4 L-glutamate(1-) + 5,6,7,8-Tetrahydrofolate => pentaglutamyl folate (THF) + ADP + 3 H2O + H+ + phosphate  (cytosol)
   Genes: 1028307.3.peg.4871

8. TetrahydrofolateL-glutamate gamma-ligase (ADP-forming), EC 6.3.2.17
   ATP + L-glutamate(1-) + 5,6,7,8-Tetrahydrofolate => ADP + H+ + phosphate + Tetrahydrofolyl-[Glu](2)  (cytosol)
   Genes: g.55.peg.4502 and g.55.peg.4502

9. Glutamate formiminotransferase (EC 2.1.2.5) @ Glutamate formyltransferase
   5-Formiminotetrahydrofolate + L-glutamate(1-) <=> N-Formimidoyl-L-glutamate + H+ + 5,6,7,8-Tetrahydrofolate  (cytosol)
   Genes: g.55.peg.4758

10. Glycine Cleavage System, EC 1.4.4.2, 1.8.1.4, 2.1.2.10
   Glycine + NAD+ + 5,6,7,8-Tetrahydrofolate => CO2 + 5,10-Methylenetetrahydrofolate + NADH + Ammonium  (cytosol)
   Genes: g.55.peg.466

11. methylenetetrahydrofolate reductase NADPH2
   5-Methyltetrahydrofolate + NADP+ <=> 2 H+ + 5,10-Methylenetetrahydrofolate + NADPH  (cytosol)
   Genes: g.55.peg.402

12. Methylenetetrahydrofolate Dehydrogenase (NADP), EC 1.5.1.5
   5,10-Methylenetetrahydrofolate + NADP+ <=> 5,10-Methenyltetrahydrofolate + NADPH  (cytosol)
   Genes: g.55.peg.1292 and g.55.peg.1292

13. aminomethyltransferase
   5-formyltetrahydrofolate(2-) + H+ <=> H2O + 5,10-Methenyltetrahydrofolate  (cytosol)
   Genes: g.55.peg.466

14. Methenyltetrahydrofolate Cyclohydrolase, EC 1.5.1.15, 3.5.4.9
   H2O + 5,10-Methenyltetrahydrofolate <=> 10-Formyltetrahydrofolate + H+  (cytosol)
   Genes: g.55.peg.1292 and g.55.peg.1292

15. Folylpolyglutamate Synthetase (10Fthf)
   10-Formyltetrahydrofolate + ATP + 4 L-glutamate(1-) => 10-formyltetrahydrofolate-[Glu](5) + ADP + 3 H2O + H+ + phosphate  (cytosol)
   Genes: g.55.peg.4502 and g.55.peg.4502

16. formyltetrahydrofolate deformylase, EC 3.5.1.10
   10-Formyltetrahydrofolate + H2O => Formate + H+ + 5,6,7,8-Tetrahydrofolate  (cytosol)
   Genes: g.55.peg.2986

17. 5-Methyltetrahydrofolate:NAD+ Oxidoreductase / Ec:1.5.1.20
   5-Methyltetrahydrofolate + NAD+ <=> 2 H+ + 5,10-Methylenetetrahydrofolate + NADH  (cytosol)
   Genes: g.55.peg.402

18. dihydropteroate synthase, EC 2.5.1.15
   4-Aminobenzoate + 6-hydroxymethyl-dihydropterin pyrophosphate => Dihydropteroate + Diphosphate  (cytosol)
   Genes: 1028307.3.peg.863

19. dihydropteroate synthase, EC 2.5.1.15
   2-Amino-4-hydroxy-6-hydroxymethyl-7,8-dihydropteridine diphosphate + 4-Aminobenzoate => Dihydropteroate + Diphosphate  (cytosol)
   Genes: g.55.peg.4799

20. alkaline phosphatase (Dihydroneopterin), EC 3.1.3.1
   7,8-dihydroneopterin 3-triphosphate(4-) + 3 H2O => Dihydroneopterin + 2 H+ + 3 phosphate  (cytosol)
   Genes: g.55.peg.1829

21. dihydroneopterin aldolase
   Dihydroneopterin => 2-Amino-4-hydroxy-6-hydroxymethyl-7,8-dihydropteridine + glycolaldehyde  (cytosol)
   Genes: g.55.peg.4781

22. 2-amino-4-hydroxy-6-hydroxymethyldihydropteridine diphosphokinase
   2-Amino-4-hydroxy-6-hydroxymethyl-7,8-dihydropteridine + ATP => 2-Amino-4-hydroxy-6-hydroxymethyl-7,8-dihydropteridine diphosphate + AMP + H+  (cytosol)
   Genes: g.55.peg.1767

23. dihydroneopterin aldolase
   Dihydroneopterin => 6-hydroxymethyl dihydropterin + glycolaldehyde  (cytosol)
   Genes: 1028307.3.peg.730

24. 6-hydroxymethyl-dihydropterin pyrophosphokinase, EC 2.7.6.3
   6-hydroxymethyl dihydropterin + ATP => 6-hydroxymethyl-dihydropterin pyrophosphate + AMP + H+  (cytosol)
   Genes: 1028307.3.peg.2295

25. 5-Formethyltetrahydrofolate Cyclo-Ligase, EC 6.3.3.2
   5-formyltetrahydrofolate(2-) + ATP => ADP + 5,10-Methenyltetrahydrofolate + phosphate  (cytosol)
   Genes: g.55.peg.4426

26. GTP 7, 8-8, 9-Dihydrolase, EC 3.5.4.16
   GTP + H2O => Formamidopyrimidine nucleoside triphosphate  (cytosol)
   Genes: g.55.peg.4722 or g.55.peg.4837

27. Formamidopyrimidine Nucleoside Triphosphate 7, 8-8, 9-Dihydrolase, EC 3.5.4.16
   Formamidopyrimidine nucleoside triphosphate + H2O => 2,5-Diaminopyrimidine nucleoside triphosphate + Formate + H+  (cytosol)
   Genes: g.55.peg.4722 or g.55.peg.4837

28. GTP 7, 8-8, 9-Dihydrolase, EC 3.5.4.16
   2,5-Diaminopyrimidine nucleoside triphosphate => 2,5-Diamino-6-(5-triphosphoryl-3,4-trihydroxy-2-oxopentyl)- amino-4-oxopyrimidine  (cytosol)
   Genes: g.55.peg.4722 or g.55.peg.4837

29. 2-Amino-4-Hydroxy-6- (Erythro-1, 2, 3-Trihydroxypropyl) Dihydropteridine Triphosphate 7, 8-8, 9-Dihydrolase, EC 3.5.4.16
   7,8-dihydroneopterin 3-triphosphate(4-) + H2O => 2,5-Diamino-6-(5-triphosphoryl-3,4-trihydroxy-2-oxopentyl)- amino-4-oxopyrimidine  (cytosol)
   Genes: g.55.peg.4722 or g.55.peg.4837

Genes: 1028307.3.peg.1017, 1028307.3.peg.4472, g.55.peg.1829, g.55.peg.2666, g.55.peg.1313, 1028307.3.peg.2195, 1028307.3.peg.3614, 1028307.3.peg.4871, g.55.peg.4781, 1028307.3.peg.730, g.55.peg.4799, 1028307.3.peg.863, g.55.peg.466, g.55.peg.4502, g.55.peg.4426, g.55.peg.2986, g.55.peg.4758, g.55.peg.1767, 1028307.3.peg.2295, g.55.peg.402, g.55.peg.1292, g.55.peg.4722, g.55.peg.4837

Subsystem: Folate metabolism